# Biosynthesis of secondary metabolites - Vagococcus zengguangii
KEGG pathway vao01110
Organism: Vagococcus zengguangii (Prokaryotes > Bacteria > Bacilli > Vagococcus)
Projected from a reference pathway through KEGG orthologs, so not all of it need apply to this organism.
Only part of this genome's gene assignments is listed here.
Class: Pathway map

[dTDP-L-Rha biosynthesis, Glc-1P => dTDP-L-Rha (module M00793, complete in this genome)]
Step 1: D-Glucose 1-phosphate <=> dTDP-glucose. dTTP + D-Glucose 1-phosphate <=> Diphosphate + dTDP-glucose (R02328, EC 2.7.7.24). Catalysed by glucose-1-phosphate thymidylyltransferase: rfbA (FA707_08545).
Step 2: dTDP-glucose <=> dTDP-4-oxo-6-deoxy-D-glucose. dTDP-glucose <=> dTDP-4-oxo-6-deoxy-D-glucose + H2O (R06513, EC 4.2.1.46). Catalysed by dTDP-glucose 4,6-dehydratase: rfbB (FA707_08535).
Step 3: dTDP-4-oxo-6-deoxy-D-glucose <=> dTDP-4-dehydro-beta-L-rhamnose (R06514, EC 5.1.3.13). Catalysed by dTDP-4-dehydrorhamnose 3,5-epimerase: rfbC (FA707_08540).
Step 4: dTDP-4-dehydro-beta-L-rhamnose <=> dTDP-L-rhamnose. dTDP-L-rhamnose + NADP+ <=> dTDP-4-dehydro-beta-L-rhamnose + NADPH + H+ (R02777, EC 1.1.1.133). Catalysed by dTDP-4-dehydrorhamnose reductase: rfbD (FA707_08530).

[Cysteine biosynthesis, serine => cysteine (module M00021, complete in this genome)]
Step 1: L-Serine <=> O-Acetyl-L-serine. L-Serine + Acetyl-CoA <=> O-Acetyl-L-serine + CoA (R00586, EC 2.3.1.30). Catalysed by serine O-acetyltransferase: cysE (FA707_10095).
Step 2: O-Acetyl-L-serine + Hydrogen sulfide <=> L-Cysteine. O-Acetyl-L-serine + Hydrogen sulfide <=> L-Cysteine + Acetate (R00897, EC 2.5.1.47). Catalysed by cysteine synthase: cysK (FA707_03880).

[Menaquinone biosynthesis, chorismate (+ polyprenyl-PP) => menaquinol (module M00116, partly present)]
Step 1: Chorismate <=> Isochorismate (R01717, EC 5.4.4.2). Catalysed by menaquinone-specific isochorismate synthase: FA707_02455.
Step 2: Isochorismate <=> 2-Succinyl-5-enolpyruvyl-6-hydroxy-3-cyclohexene-1-carboxylate. Isochorismate + 2-Oxoglutarate <=> 2-Succinyl-5-enolpyruvyl-6-hydroxy-3-cyclohexene-1-carboxylate + CO2 (R08165, EC 2.2.1.9). Catalysed by 2-succinyl-5-enolpyruvyl-6-hydroxy-3-cyclohexene-1-carboxylate synthase: menD (FA707_02450).
Step 3: 2-Succinyl-5-enolpyruvyl-6-hydroxy-3-cyclohexene-1-carboxylate <=> (1R,6R)-6-Hydroxy-2-succinylcyclohexa-2,4-diene-1-carboxylate. 2-Succinyl-5-enolpyruvyl-6-hydroxy-3-cyclohexene-1-carboxylate <=> (1R,6R)-6-Hydroxy-2-succinylcyclohexa-2,4-diene-1-carboxylate + Pyruvate (R08166, EC 4.2.99.20). Catalysed by 2-succinyl-6-hydroxy-2,4-cyclohexadiene-1-carboxylate synthase: menH (FA707_02445).
Step 4: (1R,6R)-6-Hydroxy-2-succinylcyclohexa-2,4-diene-1-carboxylate <=> 2-Succinylbenzoate. 2-Succinylbenzoate + H2O <=> (1R,6R)-6-Hydroxy-2-succinylcyclohexa-2,4-diene-1-carboxylate (R04031, EC 4.2.1.113). Catalysed by o-succinylbenzoate synthase: menC (FA707_02440).
Step 5: 2-Succinylbenzoate <=> 2-Succinylbenzoyl-CoA. ATP + 2-Succinylbenzoate + CoA <=> AMP + Diphosphate + 2-Succinylbenzoyl-CoA (R04030, EC 6.2.1.26). Catalysed by o-succinylbenzoate---CoA ligase: menE (FA707_02460).
Step 6: 2-Succinylbenzoyl-CoA <=> 1,4-Dihydroxy-2-naphthoyl-CoA. 2-Succinylbenzoyl-CoA <=> 1,4-Dihydroxy-2-naphthoyl-CoA + H2O (R07263, EC 4.1.3.36). Catalysed by naphthoate synthase: menB (FA707_02465).
Step 7: 1,4-Dihydroxy-2-naphthoyl-CoA <=> 1,4-Dihydroxy-2-naphthoate. Reaction R07262.
Step 8: 1,4-Dihydroxy-2-naphthoate + all-trans-Polyprenyl diphosphate <=> Demethylmenaquinol. Reaction R10757.
Step 9: Demethylmenaquinol <=> Menaquinol. Reaction R09736.

[C5 isoprenoid biosynthesis, mevalonate pathway (module M00095, partly present)]
Step 1: Acetyl-CoA <=> Acetoacetyl-CoA. 2 Acetyl-CoA <=> CoA + Acetoacetyl-CoA (R00238, EC 2.3.1.9). Catalysed by acetyl-CoA C-acetyltransferase: FA707_00630, FA707_01600, FA707_06225.
Step 2: Acetoacetyl-CoA + Acetyl-CoA <=> (S)-3-Hydroxy-3-methylglutaryl-CoA. (S)-3-Hydroxy-3-methylglutaryl-CoA + CoA <=> Acetyl-CoA + H2O + Acetoacetyl-CoA (R01978, EC 2.3.3.10). Catalysed by hydroxymethylglutaryl-CoA synthase: FA707_05135.
Step 3: (S)-3-Hydroxy-3-methylglutaryl-CoA <=> (R)-Mevalonate. Reaction R02082.
Step 4: (R)-Mevalonate <=> (R)-5-Phosphomevalonate. ATP + (R)-Mevalonate <=> ADP + (R)-5-Phosphomevalonate (R02245, EC 2.7.1.36). Catalysed by mevalonate kinase: mvk (FA707_05125).
Step 5: (R)-5-Phosphomevalonate <=> (R)-5-Diphosphomevalonate. ATP + (R)-5-Phosphomevalonate <=> ADP + (R)-5-Diphosphomevalonate (R03245, EC 2.7.4.2). Catalysed by phosphomevalonate kinase: FA707_05115.
Step 6: (R)-5-Diphosphomevalonate <=> Isopentenyl diphosphate. ATP + (R)-5-Diphosphomevalonate <=> ADP + Orthophosphate + Isopentenyl diphosphate + CO2 (R01121, EC 4.1.1.33). Catalysed by diphosphomevalonate decarboxylase: mvaD (FA707_05120).
Step 7: Isopentenyl diphosphate <=> Dimethylallyl diphosphate. Reaction R01123.

[Shikimate pathway, phosphoenolpyruvate + erythrose-4P => chorismate (module M00022, partly present)]
Step 1: Phosphoenolpyruvate + D-Erythrose 4-phosphate <=> 2-Dehydro-3-deoxy-D-arabino-heptonate 7-phosphate. Phosphoenolpyruvate + D-Erythrose 4-phosphate + H2O <=> 2-Dehydro-3-deoxy-D-arabino-heptonate 7-phosphate + Orthophosphate (R01826, EC 2.5.1.54). Catalysed by 3-deoxy-7-phosphoheptulonate synthase: aroF (FA707_03760).
Step 2: 2-Dehydro-3-deoxy-D-arabino-heptonate 7-phosphate <=> 3-Dehydroquinate. Reaction R03083.
Step 3: 3-Dehydroquinate <=> 3-Dehydroshikimate. 3-Dehydroquinate <=> 3-Dehydroshikimate + H2O (R03084, EC 4.2.1.10). Catalysed by 3-dehydroquinate dehydratase I: aroD (FA707_04975).
Step 4: 3-Dehydroshikimate <=> Shikimate. Reaction R02413.
Step 5: Shikimate <=> Shikimate 3-phosphate. Reaction R02412.
Step 6: Shikimate 3-phosphate <=> 5-O-(1-Carboxyvinyl)-3-phosphoshikimate. Phosphoenolpyruvate + Shikimate 3-phosphate <=> Orthophosphate + 5-O-(1-Carboxyvinyl)-3-phosphoshikimate (R03460, EC 2.5.1.19). Catalysed by 3-phosphoshikimate 1-carboxyvinyltransferase: aroA (FA707_03775).
Step 7: 5-O-(1-Carboxyvinyl)-3-phosphoshikimate <=> Chorismate. 5-O-(1-Carboxyvinyl)-3-phosphoshikimate <=> Chorismate + Orthophosphate (R01714, EC 4.2.3.5). Catalysed by chorismate synthase: aroC (FA707_03770).

[Ornithine-ammonia cycle (module M00978, partly present)]
Step 1: Ammonia <=> L-Glutamine. ATP + L-Glutamate + Ammonia <=> ADP + Orthophosphate + L-Glutamine (R00253, EC 6.3.1.2). Catalysed by glutamine synthetase: glnA (FA707_03070).
Step 2: L-Glutamine <=> Carbamoyl phosphate. 2 ATP + L-Glutamine + HCO3- + H2O <=> 2 ADP + Orthophosphate + L-Glutamate + Carbamoyl phosphate (R00575, EC 6.3.5.5). Catalysed by carbamoyl-phosphate synthase large subunit: carB (FA707_05335); carbamoyl-phosphate synthase small subunit: carA (FA707_05330).
Step 3: Carbamoyl phosphate <=> L-Citrulline. Carbamoyl phosphate + L-Ornithine <=> Orthophosphate + L-Citrulline (R01398, EC 2.1.3.3). Catalysed by ornithine carbamoyltransferase: argF (FA707_07805).
Step 4: L-Citrulline <=> N-(L-Arginino)succinate. Reaction R01954.
Step 5: N-(L-Arginino)succinate <=> L-Arginine. N-(L-Arginino)succinate <=> Fumarate + L-Arginine (R01086, EC 4.3.2.1). Catalysed by argininosuccinate lyase: argH (FA707_00710).
Step 6: L-Arginine <=> CO2 + Ammonia. Reaction R13308.

[C10-C20 isoprenoid biosynthesis, bacteria (module M00364, partly present)]
Step 1: Dimethylallyl diphosphate + Isopentenyl diphosphate <=> Geranyl diphosphate. Dimethylallyl diphosphate + Isopentenyl diphosphate <=> Diphosphate + Geranyl diphosphate (R01658, EC 2.5.1.1). Catalysed by geranylgeranyl diphosphate synthase, type II: FA707_02700.
Step 2: Geranyl diphosphate + Isopentenyl diphosphate <=> trans,trans-Farnesyl diphosphate. Geranyl diphosphate + Isopentenyl diphosphate <=> Diphosphate + trans,trans-Farnesyl diphosphate (R02003, EC 2.5.1.10). Catalysed by geranylgeranyl diphosphate synthase, type II: FA707_02700.
Step 3: trans,trans-Farnesyl diphosphate + Isopentenyl diphosphate <=> Geranylgeranyl diphosphate. trans,trans-Farnesyl diphosphate + Isopentenyl diphosphate <=> Diphosphate + Geranylgeranyl diphosphate (R02061, EC 2.5.1.29). Catalysed by geranylgeranyl diphosphate synthase, type II: FA707_02700.

[Further reactions]
  L-Histidinol phosphate <=> L-Histidinol. L-Histidinol phosphate + H2O <=> L-Histidinol + Orthophosphate (R03013, EC 3.1.3.15). Catalysed by histidinol-phosphatase (PHP family): FA707_00620.
  Glycine <=> L-Serine. 5,10-Methylenetetrahydrofolate + Glycine + H2O <=> Tetrahydrofolate + L-Serine (R00945, EC 2.1.2.1). Catalysed by glycine hydroxymethyltransferase: FA707_03635.
  Glycine <=> Ammonia. Glycine + Tetrahydrofolate + NAD+ <=> 5,10-Methylenetetrahydrofolate + Ammonia + CO2 + NADH + H+ (R01221, EC 1.4.1.27). Catalysed by dihydrolipoyl dehydrogenase: lpdA (FA707_06650), lpdA (FA707_07585).
  Riboflavin <=> FMN. ATP + Riboflavin <=> ADP + FMN (R00549, EC 2.7.1.26). Catalysed by riboflavin kinase / FMN adenylyltransferase: ribF (FA707_05910).
  FMN <=> FAD. ATP + FMN <=> Diphosphate + FAD (R00161, EC 2.7.7.2). Catalysed by riboflavin kinase / FMN adenylyltransferase: ribF.
  D-Fructose 6-phosphate <=> D-Mannose 6-phosphate. D-Mannose 6-phosphate <=> D-Fructose 6-phosphate (R00772, EC 5.3.1.8). Catalysed by mannose-6-phosphate isomerase: manA (FA707_01180).
  Anthraniloyl-CoA <=> 2-Methylquinolin-4-ol. Anthraniloyl-CoA + 2 Malonyl-CoA <=> 2-Methylquinolin-4-ol + 3 CO2 + 3 CoA (R12049, EC 2.3.1.-). Catalysed by acyl carrier protein: acpP (FA707_06735).
  Chorismate <=> Prephenate (R01715, EC 5.4.99.5). Catalysed by chorismate mutase: FA707_01160.
  Acyl-carrier protein + Malonyl-CoA <=> Malonyl-[acyl-carrier protein]. Malonyl-CoA + Acyl-carrier protein <=> CoA + Malonyl-[acyl-carrier protein] (R01626, EC 2.3.1.39). Catalysed by [acyl-carrier-protein] S-malonyltransferase: fabD (FA707_03005).
  Acetyl-CoA <=> Malonyl-CoA. ATP + Acetyl-CoA + HCO3- <=> ADP + Orthophosphate + Malonyl-CoA (R00742, EC 6.4.1.2). Catalysed by acetyl-CoA carboxylase, biotin carboxylase subunit: accC (FA707_03030); acetyl-CoA carboxylase carboxyl transferase subunit beta: FA707_03035; acetyl-CoA carboxylase biotin carboxyl carrier protein: accB (FA707_03020).
  cis-beta-D-Glucosyl-2-hydroxycinnamate <=> cis-2-Hydroxycinnamate. cis-beta-D-Glucosyl-2-hydroxycinnamate + H2O <=> cis-2-Hydroxycinnamate + D-Glucose (R04998, EC 3.2.1.21). Catalysed by beta-glucosidase: FA707_04095.
  Malonyl-CoA <=> Dodecanoyl-[acyl-carrier protein]. Malonyl-CoA + Acetyl-CoA <=> Dodecanoyl-[acyl-carrier protein] (R11671). Catalysed by [acyl-carrier-protein] S-malonyltransferase: fabD.
  Phosphoenolpyruvate + Glycerone <=> Pyruvate + Glycerone phosphate (R01012, EC 2.7.1.121). Catalysed by phosphoenolpyruvate---glycerone phosphotransferase subunit DhaK: dhaK (FA707_04685).
  Pyruvate <=> Phosphoenolpyruvate. ATP + Pyruvate <=> ADP + Phosphoenolpyruvate (R00200, EC 2.7.1.40). Catalysed by pyruvate kinase: pyk (FA707_03810).
  Pyruvate <=> Acetyl-CoA. Pyruvate + CoA + NAD+ <=> Acetyl-CoA + CO2 + NADH + H+ (R00209, EC 1.2.1.104). Catalysed by pyruvate dehydrogenase E1 component subunit alpha: pdhA (FA707_07600); dihydrolipoyl dehydrogenase: lpdA.
  Pyruvate <=> Acetyl-CoA. 2 Reduced ferredoxin + Acetyl-CoA + CO2 + 2 H+ <=> 2 Oxidized ferredoxin + Pyruvate + CoA (R01196, EC 1.2.7.1). Catalysed by pyruvate-ferredoxin/flavodoxin oxidoreductase: nifJ (FA707_06375), nifJ (FA707_07510).
  Dimethylallyl diphosphate <=> tRNA containing 6-isopentenyladenosine. Dimethylallyl diphosphate + tRNA adenine <=> Diphosphate + tRNA containing 6-isopentenyladenosine (R01122, EC 2.5.1.75). Catalysed by tRNA dimethylallyltransferase: miaA (FA707_08940).
  L-Valine <=> 3-Methyl-2-oxobutanoic acid. L-Valine + Pyruvate <=> 3-Methyl-2-oxobutanoic acid + L-Alanine (R01215, EC 2.6.1.66). Catalysed by alanine-synthesizing transaminase: FA707_08225.
  2-Oxoglutarate <=> Succinyl-CoA. 2-Oxoglutarate + CoA + NAD+ <=> Succinyl-CoA + CO2 + NADH + H+ (R08549, EC 1.2.1.105). Catalysed by dihydrolipoyl dehydrogenase: lpdA.
  L-Serine <=> Pyruvate. L-Serine <=> Pyruvate + Ammonia (R00220, EC 4.3.1.17). Catalysed by L-serine dehydratase: FA707_07110, sdaAA (FA707_09935), sdaAB (FA707_09940).
  2-Phospho-D-glycerate <=> 3-Phospho-D-glycerate (R01518, EC 5.4.2.11). Catalysed by 2,3-bisphosphoglycerate-dependent phosphoglycerate mutase: gpmA (FA707_00270).
  Ammonia <=> Carbamoyl phosphate. ATP + Ammonia + HCO3- <=> ADP + Carbamoyl phosphate + H2O (R00150, EC 2.7.2.2). Catalysed by carbamate kinase: arcC (FA707_07800).
  Ammonia <=> L-Glutamine. L-Glutamine + H2O <=> L-Glutamate + Ammonia (R00256, EC 3.5.1.2, 6.3.5.5). Catalysed by carbamoyl-phosphate synthase large subunit: carB; carbamoyl-phosphate synthase small subunit: carA; phosphoribosylformylglycinamidine synthase subunit PurQ / glutaminase: purQ (FA707_06070).
  L-Proline <=> (S)-1-Pyrroline-5-carboxylate. L-Proline + NAD+ <=> (S)-1-Pyrroline-5-carboxylate + NADH + H+ (R01248, EC 1.5.1.2). Catalysed by pyrroline-5-carboxylate reductase: proC (FA707_03595).
  L-Proline <=> (S)-1-Pyrroline-5-carboxylate. L-Proline + NADP+ <=> (S)-1-Pyrroline-5-carboxylate + NADPH + H+ (R01251, EC 1.5.1.2). Catalysed by pyrroline-5-carboxylate reductase: proC.
  ATP + Glycerol <=> ADP + sn-Glycerol 3-phosphate (R00847, EC 2.7.1.30). Catalysed by glycerol kinase: glpK (FA707_02130), glpK (FA707_04340).
  sn-Glycerol 3-phosphate <=> Glycerone phosphate. sn-Glycerol 3-phosphate + NAD+ <=> Glycerone phosphate + NADH + H+ (R00842, EC 1.1.1.94). Catalysed by glycerol-3-phosphate dehydrogenase (NAD(P)+): FA707_04240.
  sn-Glycerol 3-phosphate <=> Glycerone phosphate. sn-Glycerol 3-phosphate + NADP+ <=> Glycerone phosphate + NADPH + H+ (R00844, EC 1.1.1.94). Catalysed by glycerol-3-phosphate dehydrogenase (NAD(P)+): FA707_04240.
  sn-Glycerol 3-phosphate <=> Glycerone phosphate. sn-Glycerol 3-phosphate + Oxygen <=> Glycerone phosphate + Hydrogen peroxide (R00846, EC 1.1.3.21). Catalysed by alpha-glycerophosphate oxidase: glpO (FA707_04345).
  sn-Glycerol 3-phosphate <=> 1-Acyl-sn-glycerol 3-phosphate. Acyl phosphate + sn-Glycerol 3-phosphate <=> 1-Acyl-sn-glycerol 3-phosphate + Orthophosphate (R12241, EC 2.3.1.275). Catalysed by acyl phosphate:glycerol-3-phosphate acyltransferase: plsY (FA707_03870).
  D-Fructose 6-phosphate <=> D-Fructose 1,6-bisphosphate. ATP + D-Fructose 6-phosphate <=> ADP + D-Fructose 1,6-bisphosphate (R00756, EC 2.7.1.11). Catalysed by 6-phosphofructokinase 1: pfkA (FA707_03805).
  D-Glyceraldehyde 3-phosphate <=> Glycerone phosphate (R01015, EC 5.3.1.1). Catalysed by triosephosphate isomerase (TIM): FA707_05785.
  D-Glyceraldehyde 3-phosphate <=> 3-Phospho-D-glyceroyl phosphate. D-Glyceraldehyde 3-phosphate + Orthophosphate + NAD+ <=> 3-Phospho-D-glyceroyl phosphate + NADH + H+ (R01061, EC 1.2.1.12). Catalysed by glyceraldehyde 3-phosphate dehydrogenase (phosphorylating): gap (FA707_05795).
  D-Glyceraldehyde 3-phosphate + D-Fructose 6-phosphate <=> D-Erythrose 4-phosphate + D-Xylulose 5-phosphate. D-Fructose 6-phosphate + D-Glyceraldehyde 3-phosphate <=> D-Erythrose 4-phosphate + D-Xylulose 5-phosphate (R01067, EC 2.2.1.1). Catalysed by transketolase: tkt (FA707_04265).
  D-Glyceraldehyde 3-phosphate + Sedoheptulose 7-phosphate <=> D-Xylulose 5-phosphate + D-Ribose 5-phosphate. Sedoheptulose 7-phosphate + D-Glyceraldehyde 3-phosphate <=> D-Ribose 5-phosphate + D-Xylulose 5-phosphate (R01641, EC 2.2.1.1). Catalysed by transketolase: tkt.
  D-Ribose 5-phosphate <=> D-Ribulose 5-phosphate (R01056, EC 5.3.1.6). Catalysed by ribose 5-phosphate isomerase A: rpiA (FA707_00275).
  D-Glyceraldehyde 3-phosphate + Sedoheptulose 7-phosphate <=> D-Erythrose 4-phosphate + D-Fructose 6-phosphate. Sedoheptulose 7-phosphate + D-Glyceraldehyde 3-phosphate <=> D-Erythrose 4-phosphate + D-Fructose 6-phosphate (R08575, EC 2.2.1.2). Catalysed by transaldolase: fsa (FA707_06310).
  D-Fructose 6-phosphate <=> D-Fructose 1,6-bisphosphate. D-Fructose 1,6-bisphosphate + H2O <=> D-Fructose 6-phosphate + Orthophosphate (R00762, EC 3.1.3.11). Catalysed by fructose-1,6-bisphosphatase III: FA707_03710.
  2-Oxoadipate <=> Glutaryl-CoA. 2-Oxoadipate + CoA + NAD+ <=> Glutaryl-CoA + CO2 + NADH + H+ (R01933, EC 1.2.1.-). Catalysed by dihydrolipoyl dehydrogenase: lpdA.
  L-Arginine <=> L-Citrulline. L-Arginine + H2O <=> L-Citrulline + Ammonia (R00552, EC 3.5.3.6). Catalysed by arginine deiminase: arcA (FA707_07810).
  (S)-Malate <=> Fumarate. (S)-Malate <=> Fumarate + H2O (R01082, EC 4.2.1.2). Catalysed by fumarate hydratase, class II: fumC (FA707_03565).
  beta-D-Glucose 6-phosphate <=> D-Glucono-1,5-lactone 6-phosphate. beta-D-Glucose 6-phosphate + NADP+ <=> D-Glucono-1,5-lactone 6-phosphate + NADPH + H+ (R02736, EC 1.1.1.363, 1.1.1.49). Catalysed by glucose-6-phosphate 1-dehydrogenase: FA707_08240.
  D-Glucono-1,5-lactone 6-phosphate <=> 6-Phospho-D-gluconate. D-Glucono-1,5-lactone 6-phosphate + H2O <=> 6-Phospho-D-gluconate (R02035, EC 3.1.1.31). Catalysed by 6-phosphogluconolactonase: FA707_01730.
  6-Phospho-D-gluconate <=> D-Ribulose 5-phosphate. 6-Phospho-D-gluconate + NADP+ <=> D-Ribulose 5-phosphate + CO2 + NADPH + H+ (R01528, EC 1.1.1.44). Catalysed by 6-phosphogluconate dehydrogenase: gnd (FA707_00560), gndA (FA707_03335).
  6-Phospho-D-gluconate <=> D-Ribulose 5-phosphate. 6-Phospho-D-gluconate + NAD+ <=> D-Ribulose 5-phosphate + CO2 + NADH + H+ (R10221, EC 1.1.1.343). Catalysed by 6-phosphogluconate dehydrogenase: gnd, gndA.
  beta-D-Glucose 6-phosphate <=> D-Glucono-1,5-lactone 6-phosphate. beta-D-Glucose 6-phosphate + NAD+ <=> D-Glucono-1,5-lactone 6-phosphate + NADH + H+ (R10907, EC 1.1.1.363). Catalysed by glucose-6-phosphate 1-dehydrogenase: FA707_08240.
  Aminofructose 6-phosphate <=> Iminoerythrose 4-phosphate. Aminofructose 6-phosphate + D-Ribose 5-phosphate <=> Iminoerythrose 4-phosphate + Sedoheptulose 7-phosphate (R06590, EC 2.2.1.1). Catalysed by transketolase: tkt.
  AMP <=> ADP. ATP + AMP <=> 2 ADP (R00127, EC 2.7.4.3). Catalysed by adenylate kinase: FA707_00415.
  IMP <=> 1-(5'-Phosphoribosyl)-5-formamido-4-imidazolecarboxamide. IMP + H2O <=> 1-(5'-Phosphoribosyl)-5-formamido-4-imidazolecarboxamide (R01127, EC 3.5.4.10). Catalysed by phosphoribosylaminoimidazolecarboxamide formyltransferase / IMP cyclohydrolase: purH (FA707_06045).
  IMP <=> Xanthosine 5'-phosphate. IMP + NAD+ + H2O <=> Xanthosine 5'-phosphate + NADH + H+ (R01130, EC 1.1.1.205). Catalysed by IMP dehydrogenase: guaB (FA707_10325).
  Xanthosine 5'-phosphate <=> Xanthine. Xanthosine 5'-phosphate + Diphosphate <=> Xanthine + 5-Phospho-alpha-D-ribose 1-diphosphate (R02142, EC 2.4.2.8). Catalysed by hypoxanthine phosphoribosyltransferase: hpt (FA707_09345).
  Xanthosine <=> Xanthine. Xanthosine + Orthophosphate <=> Xanthine + alpha-D-Ribose 1-phosphate (R02297, EC 2.4.2.1). Catalysed by purine-nucleoside phosphorylase: FA707_00225; purine-nucleoside phosphorylase: deoD (FA707_00230).
  L-Asparagine <=> L-Aspartate. ATP + L-Aspartate + Ammonia <=> AMP + Diphosphate + L-Asparagine (R00483, EC 6.3.1.1). Catalysed by aspartate--ammonia ligase: FA707_06325.
  L-Asparagine <=> L-Aspartate. ATP + L-Aspartate + L-Glutamine + H2O <=> AMP + Diphosphate + L-Asparagine + L-Glutamate (R00578, EC 6.3.5.4). Catalysed by asparagine synthase (glutamine-hydrolysing): asnB (FA707_02200).
  (S)-Lactate <=> Pyruvate. (S)-Lactate + NAD+ <=> Pyruvate + NADH + H+ (R00703, EC 1.1.1.27). Catalysed by L-lactate dehydrogenase: FA707_03735.
  Ethanol <=> Acetaldehyde. Ethanol + NAD+ <=> Acetaldehyde + NADH + H+ (R00754, EC 1.1.1.1). Catalysed by acetaldehyde dehydrogenase / alcohol dehydrogenase: adhE (FA707_09545).
  alpha-D-Glucose <=> beta-D-Glucose (R01602, EC 5.1.3.3). Catalysed by aldose 1-epimerase: FA707_01660.
  Prunasin <=> Mandelonitrile. Prunasin + H2O <=> Mandelonitrile + D-Glucose (R02558, EC 3.2.1.21). Catalysed by beta-glucosidase: FA707_04095.
  Prunasin <=> Amygdalin. Prunasin + D-Glucose <=> Amygdalin + H2O (R02985, EC 3.2.1.21). Catalysed by beta-glucosidase: FA707_04095.
  (S)-3-Hydroxybutanoyl-CoA <=> Crotonoyl-CoA. (S)-3-Hydroxybutanoyl-CoA <=> Crotonoyl-CoA + H2O (R03026, EC 4.2.1.150). Catalysed by short-chain-enoyl-CoA hydratase: FA707_01615.
  Links (S)-2-Methylbutanoyl-CoA and CoA. (S)-2-Methylbutanoyl-CoA + Enzyme N6-(dihydrolipoyl)lysine <=> CoA + [Dihydrolipoyllysine-residue (2-methylpropanoyl)transferase] S-(2-methylbutanoyl)dihydrolipoyllysine (R03174, EC 2.3.1.168). Catalysed by 2-oxoisovalerate dehydrogenase E2 component (dihydrolipoyl transacylase): FA707_06635.
  5-Phosphoribosylamine <=> 5'-Phosphoribosylglycinamide. ATP + 5-Phosphoribosylamine + Glycine <=> ADP + Orthophosphate + 5'-Phosphoribosylglycinamide (R04144, EC 6.3.4.13). Catalysed by phosphoribosylamine---glycine ligase: purD (FA707_06040).
  5'-Phosphoribosylglycinamide <=> 5'-Phosphoribosyl-N-formylglycinamide. 10-Formyltetrahydrofolate + 5'-Phosphoribosylglycinamide <=> Tetrahydrofolate + 5'-Phosphoribosyl-N-formylglycinamide (R04325, EC 2.1.2.2). Catalysed by phosphoribosylglycinamide formyltransferase 1: purN (FA707_06050).
  5'-Phosphoribosyl-N-formylglycinamide <=> 2-(Formamido)-N1-(5'-phosphoribosyl)acetamidine. ATP + 5'-Phosphoribosyl-N-formylglycinamide + L-Glutamine + H2O <=> ADP + Orthophosphate + 2-(Formamido)-N1-(5'-phosphoribosyl)acetamidine + L-Glutamate (R04463, EC 6.3.5.3). Catalysed by phosphoribosylformylglycinamidine synthase subunit PurS: purS (FA707_06075); phosphoribosylformylglycinamidine synthase subunit PurQ / glutaminase: purQ; phosphoribosylformylglycinamidine synthase subunit PurL: purL (FA707_06065).
  5-Carboxyamino-1-(5-phospho-D-ribosyl)imidazole <=> 1-(5-Phospho-D-ribosyl)-5-amino-4-imidazolecarboxylate (R07405, EC 5.4.99.18). Catalysed by 5-(carboxyamino)imidazole ribonucleotide mutase: purE (FA707_06095).
  1-(5-Phospho-D-ribosyl)-5-amino-4-imidazolecarboxylate <=> 1-(5'-Phosphoribosyl)-5-amino-4-(N-succinocarboxamide)-imidazole. ATP + 1-(5-Phospho-D-ribosyl)-5-amino-4-imidazolecarboxylate + L-Aspartate <=> ADP + Orthophosphate + 1-(5'-Phosphoribosyl)-5-amino-4-(N-succinocarboxamide)-imidazole (R04591, EC 6.3.2.6). Catalysed by phosphoribosylaminoimidazole-succinocarboxamide synthase: FA707_06080.
  1-(5'-Phosphoribosyl)-5-amino-4-imidazolecarboxamide <=> 1-(5'-Phosphoribosyl)-5-formamido-4-imidazolecarboxamide. 10-Formyltetrahydrofolate + 1-(5'-Phosphoribosyl)-5-amino-4-imidazolecarboxamide <=> Tetrahydrofolate + 1-(5'-Phosphoribosyl)-5-formamido-4-imidazolecarboxamide (R04560, EC 2.1.2.3). Catalysed by phosphoribosylaminoimidazolecarboxamide formyltransferase / IMP cyclohydrolase: purH.
  Links Sinigrin and Sinigrin-6-phosphate. Sinigrin + Protein N(pi)-phospho-L-histidine <=> Sinigrin-6-phosphate + Protein histidine (R13791, EC 2.7.1.-). Catalysed by beta-glucoside PTS system EIICBA component: FA707_00905, FA707_03475, FA707_09690.
  UDP-glucose <=> D-Glucose 1-phosphate. UTP + D-Glucose 1-phosphate <=> Diphosphate + UDP-glucose (R00289, EC 2.7.7.9). Catalysed by UTP--glucose-1-phosphate uridylyltransferase: galU (FA707_04245), galU (FA707_08510).
  Sucrose <=> D-Fructose. Sucrose + H2O <=> D-Fructose + D-Glucose (R00801, EC 3.2.1.26). Catalysed by beta-fructofuranosidase: FA707_02535.
  (S)-3-Methyl-2-oxopentanoic acid + Enzyme N6-(lipoyl)lysine <=> [Dihydrolipoyllysine-residue (2-methylpropanoyl)transferase] S-(2-methylbutanoyl)dihydrolipoyllysine + CO2 (R04225, EC 1.2.4.4). Catalysed by 2-oxoisovalerate dehydrogenase E1 component subunit alpha: FA707_06645; 2-oxoisovalerate dehydrogenase E1 component subunit beta: FA707_06640.
  Enzyme N6-(dihydrolipoyl)lysine + NAD+ <=> Enzyme N6-(lipoyl)lysine + NADH + H+ (R07618, EC 1.8.1.4). Catalysed by dihydrolipoyl dehydrogenase: lpdA.
  Sinigrin-6-phosphate + H2O <=> Allyl isothiocyanate + Sulfate + D-Glucose 6-phosphate (R13792, EC 3.2.1.86). Catalysed by 6-phospho-beta-glucosidase: FA707_04100, FA707_05095.

[Other genes on the map]
  ppdK (FA707_00825): pyruvate, orthophosphate dikinase [K01006; EC 2.7.9.1]
  plsX (FA707_06740): phosphate acyltransferase [K03621; EC 2.3.1.274]

[Modules complete in this genome]
  Cysteine biosynthesis, serine => cysteine (M00021)
  dTDP-L-Rha biosynthesis, Glc-1P => dTDP-L-Rha (M00793)
